Model Exported from COBRA Toolbox (emilpaulitz/PCM): Thiamine metabolism
Organism: Arabidopsis thaliana
15 reactions and 8 genes.

1. 2-Formamido-5-phospo-ribosyl acetamide cyclo-ligase, EC 6.3.3.1
   Adenosine 5-triphosphate + 5-phosphoribosyl-N-formyl glycineamidine → Adenosine 5-diphosphate + Orthophosphate + H+, proton + 5-Aminoimidazole ribonucleotide  (chloroplast)
   Genes: lcl_JABCRI010000014.1_prot_KAF8394633.1_923

2. 2-methyl-4-amino-5-hydroxymethylpyrimidine-diphosphate:4-methyl-5-(2-phosphoethyl)-thiazole 2-methyl-4-aminopyridine-5-methenyltransferase, EC 2.5.1.3
   H+, proton + 4-Amino-5-hydroxymethyl-2-methylpyrimidine diphosphate + 4-Methyl-5-(2-phosphooxyethyl)thiazole → Diphosphate, Pyrophosphate + Thiamin monophosphate  (chloroplast)
   Genes: TH1 [At1g22940]
   Note: Imported from aragem model, gpr from Uniprot

3. 2-methyl-4-amino-5-hydroxymethylpyrimidine-diphosphate:2-(2-carboxy-4-methylthiazol-5-yl)ethyl phosphate 2-methyl-4-aminopyrimidine-5-methenyltransferase, EC 2.5.1.3
   4-Amino-5-hydroxymethyl-2-methylpyrimidine diphosphate + 2-(2-Carboxy-4-methylthiazol-5-yl)ethyl phosphate ⇌ CO2, carbon dioxide + Diphosphate, Pyrophosphate + H+, proton + Thiamin monophosphate  (chloroplast)
   Genes: TH1 [At1g22940]

4. ATP:4-amino-5-hydroxymethyl-2-methylpyrimidine 5-phosphotransferase, EC 2.7.1.49
   Adenosine 5-triphosphate + H+, proton + 4-Amino-5-hydroxymethyl-2-methylpyrimidine → Adenosine 5-diphosphate + 4-Amino-2-methyl-5-(phosphooxymethyl)pyrimidine  (chloroplast)
   Genes: TH1 [At1g22940]
   Note: Imported from aragem model, gpr from Uniprot

5. ATP:4-amino-2-methyl-5-phosphomethylpyrimidine phosphotransferase, EC 2.7.4.7
   Adenosine 5-triphosphate + 4-Amino-2-methyl-5-(phosphooxymethyl)pyrimidine → Adenosine 5-diphosphate + 2 H+, proton + 4-Amino-5-hydroxymethyl-2-methylpyrimidine diphosphate  (chloroplast)
   Genes: A0A0B2SKQ5
   Note: Imported from aragem model, gpr from Uniprot

6. 5-amino-1-(5-phospho-D-ribosyl)imidazole formate-lyase (decarboxylating, 4-amino-2-methyl-5-phosphomethylpyrimidine-forming), EC 4.1.99.17
   S-Adenosylmethionine + 5-Aminoimidazole ribonucleotide ⇌ Formate + L-Methionine + H+, proton + 5'-Deoxyadenosine + 4-Amino-2-methyl-5-(phosphooxymethyl)pyrimidine + CO  (chloroplast)
   Genes: THIC [At2g29630]

7. NAD+:glycine ADP-D-ribosyltransferase (dehydroalanine-producing), EC 2.4.2.60
   NAD+ + Glycine + H+, proton + [Protein]-L-cysteine → 3 H2O, water + ADP-5-ethyl-4-methylthiazole-2-carboxylate + Nicotinamide + [Protein]-dehydroalanine  (chloroplast)
   Genes: THI1 [At5g54770]

8. thiamin monophosphate phosphohydrolase, EC 3.1.3.1, 3.1.3.100, 3.1.3.2
   H2O, water + Thiamin monophosphate → Orthophosphate + Thiamine  (chloroplast)
   Note: Imported from aragem model, gpr from Uniprot

9. ATP:thiamine diphosphotransferase, EC 2.7.6.2
   Adenosine 5-triphosphate + Thiamine → Adenosine 5-monophosphate + ThPP, Thiamine pyrophosphate + H+, proton  (chloroplast)
   Genes: GRMZM2G031461_T01.CDS
   Note: Evidence and GPR from Uniprot or BRENDA

10. R10711
   H2O, water + ADP-5-ethyl-4-methylthiazole-2-carboxylate ⇌ Adenosine 5-monophosphate + 2 H+, proton + 2-(2-Carboxy-4-methylthiazol-5-yl)ethyl phosphate  (chloroplast)
   Genes: THI1 [At5g54770]

11. unknown reaction; added to make thiamine phostphate biosynthesis possible
   H+, proton + Hydrosulfide + [Protein]-dehydroalanine → [Protein]-L-cysteine  (chloroplast)

12. thiamin diphosphate phosphohydrolase, EC 3.6.1.15
   H2O, water + ThPP, Thiamine pyrophosphate ⇌ Orthophosphate + H+, proton + Thiamin monophosphate  (chloroplast)
   Genes: unknown gene
   Note: Enzyme unknown. Rxn required for thiamine metabolism

13. ATP:thiamin-phosphate phosphotransferase, EC 2.7.4.16
   Adenosine 5-triphosphate + Thiamin monophosphate → Adenosine 5-diphosphate + ThPP, Thiamine pyrophosphate  (chloroplast)
   Genes: unknown gene
   Note: Evidence and GPR from Uniprot or BRENDA

14. thiamin hydrolase, EC 3.5.99.2
   H2O, water + Thiamine → H+, proton + 4-Amino-5-hydroxymethyl-2-methylpyrimidine + 5-(2-Hydroxyethyl)-4-methylthiazole  (chloroplast)
   Genes: unknown gene
   Note: Evidence and GPR from Uniprot or BRENDA

15. ATP:4-methyl-5-(2-hydroxyethyl)thiazole 2-phosphotransferase, EC 2.7.1.50
   Adenosine 5-triphosphate + 5-(2-Hydroxyethyl)-4-methylthiazole → Adenosine 5-diphosphate + H+, proton + 4-Methyl-5-(2-phosphooxyethyl)thiazole  (chloroplast)
   Genes: GRMZM2G018375_T01.CDS or GRMZM2G018375_T02.CDS
   Note: Evidence and GPR from Uniprot or BRENDA

Genes: lcl_JABCRI010000014.1_prot_KAF8394633.1_923, TH1, A0A0B2SKQ5, THIC, THI1, GRMZM2G031461_T01.CDS, GRMZM2G018375_T01.CDS, GRMZM2G018375_T02.CDS